One subsystem of SRR9219885.asm1 (Gibbons-Lab/2021_microbiome_course_data), a genome-scale metabolic model of an organism or community that the file does not name: 32 reactions and 30 genes.
The model file names no subsystems; reactions are grouped by the subsystem or pathway that their identifiers have in BiGG, VMH, KEGG or MetaCyc, so a group may be only a fragment of its pathway.

reaction | equation | compartment | EC | gene rule | PMID
Acireductone dioxygenase | 1,2-Dihydroxy-5-(methylthio)pent-1-en-3-one + O2 -> 4-Methylthio-2-oxobutanoate + Formate + H+ | cytosol | 1.13.11.54 | - | -
Methionine transaminase | 4-Methylthio-2-oxobutanoate + L-Glutamate <-> 2-Oxoglutarate + H+ + L-Methionine | cytosol | 2.6.1.5, 2.6.1.57 | k141_224_27 or k141_78_19 | -
Methionine adenosyltransferase | ATP + H2O + L-Methionine -> S-Adenosyl-L-methionine + Phosphate + Diphosphate | cytosol | 2.5.1.6 | k141_120_21 or k141_23_31 or (k141_120_21 and k141_211_53) or (k141_211_53 and k141_23_31) | -
Cytosine 5 methyltransferase | S-Adenosyl-L-methionine + Cytosine <-> 5-Methylcytosine + S-Adenosyl-L-homocysteine + H+ | cytosol | 2.1.1.37 | k141_135_64 | -
S-adenosylhomocysteine nucleosidase | S-Adenosyl-L-homocysteine + H2O -> Adenine + S-Ribosyl-L-homocysteine | cytosol | 3.2.2.9 | k141_34_26 or k141_34_27 | -
S-ribosylhomocysteine cleavage enzyme | S-Ribosyl-L-homocysteine -> 4,5-dihydroxy-2,3-pentanedione + L-Homocysteine | cytosol | 4.4.1.21 | k141_61_31 | -
Autoinducer-2 kinase | ATP + 4,5-dihydroxy-2,3-pentanedione -> ADP + (4S)-4-hydroxy-5-phosphonooxypentane-2,3-dione + H+ | cytosol | - | k141_234_25 | -
Phospho-AI-2 isomerase | (4S)-4-hydroxy-5-phosphonooxypentane-2,3-dione -> 3-hydroxy-5-phosphonooxypentane-2,4-dione | cytosol | - | k141_110_9 | -
3-hydroxy-2,4-pentadione 5-phosphate thiolase | CoA + 3-hydroxy-5-phosphonooxypentane-2,4-dione -> Acetyl-CoA + Dihydroxyacetone phosphate | cytosol | - | k141_110_8 | -
Homoserine O trans acetylase | Acetyl-CoA + L-Homoserine -> O Acetyl L homoserine + CoA | cytosol | 2.3.1.31 | k141_117_20 or k141_28_15 | -
O acetylhomoserine  thiol  lyase | O Acetyl L homoserine + Methanethiol -> Acetate + H+ + L-Methionine | cytosol | 2.5.1.49 | k141_256_12 | -
Metb1 (rev) | O Acetyl L homoserine + L-Cysteine <-> Acetate + L-Cystathionine + H+ | cytosol | 2.5.1.48 | k141_118_119 or k141_2_43 | -
Cystathionine g lyase | L-Cystathionine + H2O -> 2-Oxobutanoate + L-Cysteine + Ammonium | cytosol | 4.4.1.1 | k141_117_20 or k141_2_43 | -
O-succinylhomoserine lyase (L-cysteine) | L-Cysteine + O-Succinyl-L-homoserine -> L-Cystathionine + H+ + Succinate | cytosol | 2.5.1.48 | k141_118_119 or k141_2_43 | -
Cystathionine b-lyase | L-Cystathionine + H2O -> L-Homocysteine + Ammonium + Pyruvate | cytosol | 4.4.1.8 | k141_117_20 or k141_118_119 or k141_255_60 or k141_270_75 or k141_2_43 | -
Adenosylhomocysteinase | S-Adenosyl-L-homocysteine + H2O <-> Adenosine + L-Homocysteine | cytosol | 3.3.1.1 | k141_34_26 | -
Cystathionine beta synthase | L-Homocysteine + L-Serine -> L-Cystathionine + H2O | cytosol | 4.2.1.22 | k141_256_12 | -
Homocysteine S-methyltransferase | S-Adenosyl-L-methionine + L-Homocysteine -> S-Adenosyl-L-homocysteine + H+ + L-Methionine | cytosol | 2.1.1.10 | k141_286_30 or k141_28_10 | -
Methionine g lyase | H2O + L-Methionine -> 2-Oxobutanoate + Methanethiol + Ammonium | cytosol | 4.4.1.11 | k141_118_119 or k141_2_43 | -
MS_1 | L-Homocysteine + 5 Methyltetrahydropteroyltri L glutamate C25H36N8O12 <-> Tetrahydropteroyltri L glutamate C24H34N8O12 + L-Methionine | cytosol | - | k141_272_32 | -
Homocysteine Methyltransferase | L-Homocysteine + S-Methyl-L-methionine -> H+ + 2 L-Methionine | cytosol | 2.1.1.10 | - | -
Methionine synthase | 5-Methyltetrahydrofolate + L-Homocysteine -> H+ + L-Methionine + 5,6,7,8-Tetrahydrofolate | cytosol | 2.1.1.13 | k141_28_10 or k141_91_61 or (k141_28_10 and k141_91_61) | -
5 methyltetrahydropteroyltriglutamate homocysteine S methyltransferase | L-Homocysteine + 5 Methyltetrahydropteroyltri L glutamate C25H36N8O12 -> Tetrahydropteroyltri L glutamate C24H34N8O12 + L-Methionine | cytosol | 2.1.1.14 | k141_91_61 | -
O succinylhomoserine lyase  H2S | Hydrogen sulfide + O-Succinyl-L-homoserine <-> L-Homocysteine + Succinate + H+ | cytosol | 2.5.1.-, 2.5.1.48 | k141_118_119 or k141_2_43 | -
O-succinylhomoserine lyase (H2S) | Hydrogen sulfide + O-Succinyl-L-homoserine <-> H+ + L-Homocysteine + Succinate | cytosol | 2.5.1.-, 2.5.1.48 | k141_117_20 or k141_118_119 or k141_2_43 | -
O acetylhomoserine  thiol  lyase | O Acetyl L homoserine + Hydrogen sulfide -> Acetate + H+ + L-Homocysteine | cytosol | 2.5.1.49 | k141_117_20 or k141_2_43 | -
4,5-dihydroxy-2,3-pentanedione cyclization (spontaneous) | 4,5-dihydroxy-2,3-pentanedione -> (2R,4S)-2-methyl-2,4-dihydroxydihydrofuran-3-one | cytosol | - | none (spontaneous) | -
(2R,4S)-2-methyl-2,3,3,4-tetrahydroxytetrahydrofuran synthesis (spontaneous) | H2O + (2R,4S)-2-methyl-2,4-dihydroxydihydrofuran-3-one -> (2R,4S)-2-methyl-2,3,3,4-tetrahydroxytetrahydrofuran | cytosol | - | none (spontaneous) | -
Homoserine O-succinyltransferase | L-Homoserine + Succinyl-CoA -> CoA + O-Succinyl-L-homoserine | cytosol | 2.3.1.46 | k141_28_15 | -
O succinylhomoserine lyase  elimination   reversible | H2O + O-Succinyl-L-homoserine -> 2-Oxobutanoate + H+ + Ammonium + Succinate | cytosol | 2.5.1.48, 4.2.99.9 | k141_118_119 or k141_2_43 | -
L-methionine-S-oxide reductase | L-Methionine Sulfoxide + Reduced thioredoxin -> H2O + L-Methionine + Oxidized thioredoxin | cytosol | 1.8.4.13, 1.8.4.14 | k141_221_31 or (k141_139_139 and k141_245_16) or (k141_139_139 and k141_272_63) or (k141_139_139 and k141_91_16) or (k141_139_181 and k141_272_63) or (k141_139_181 and k141_91_16) or (k141_221_31 and k141_245_16) or (k141_221_31 and k141_272_63) or (k141_221_31 and k141_91_16) | -
L-methionine-R-sulfoxide reductase | L-methionine-R-sulfoxide + Reduced thioredoxin -> H2O + L-Methionine + Oxidized thioredoxin | cytosol | 1.8.4.14 | k141_139_87 or k141_221_31 or k141_272_63 or k141_91_16 or (k141_139_139 and k141_245_16) or (k141_139_139 and k141_272_63) or (k141_139_139 and k141_91_16) or (k141_139_87 and k141_272_63) or (k141_139_87 and k141_91_16) or (k141_221_31 and k141_245_16) or (k141_221_31 and k141_272_63) or (k141_221_31 and k141_91_16) | -

Subsystem: Methionine Metabolism